One subsystem of AGORA2 Escherichia coli KTE111, a genome-scale metabolic model of Escherichia coli KTE111, version 2.01: 19 reactions and 26 genes.

1. L-aspartate oxidase, EC 1.4.3.16
   L-aspartate + H2O + O2 → Hydrogen peroxide + Ammonium + Oxaloacetate  (cytosol)
   Genes: WP_001094491.1 or A1WY_RS07845

2. L-aspartate oxidase, EC 1.4.3.16
   L-aspartate + Fumarate → H+ + Iminoaspartate + Succinate  (cytosol)

3. quinolinate synthase, EC 4.1.99.-
   Dihydroxyacetone phosphate + Iminoaspartate → 2 H2O + phosphate + quinolinate(2-)  (cytosol)
   Genes: 1182706.3.1419.peg

4. Nicotinate-Nucleotide Diphosphorylase (Carboxylating), EC 2.4.2.19
   2 H+ + 5-Phospho-alpha-D-ribose 1-diphosphate + quinolinate(2-) → CO2 + Nicotinate D-ribonucleotide + Diphosphate  (cytosol)
   Genes: 1182706.3.806.peg

5. Nicotinate-Nucleotide Adenylyltransferase, EC 2.7.7.1, 2.7.7.18
   ATP + H+ + Nicotinate D-ribonucleotide → Deamino-NAD+ + Diphosphate  (cytosol)
   Genes: 1182706.3.1320_4.peg

6. NAD synthase (nh3), EC 6.3.1.5, 6.3.5.1
   ATP + Deamino-NAD+ + Ammonium → AMP + H+ + NAD+ + Diphosphate  (cytosol)
   Genes: 1182706.3.2455.peg

7. NAD Synthase (Glutamine-Hydrolysing), EC 6.3.5.1
   ATP + Deamino-NAD+ + L-glutamine + H2O → AMP + L-glutamate + H+ + NAD+ + Diphosphate  (cytosol)
   Genes: WP_001410836.1

8. Nicotinate-nucleotide dimethylbenzimidazole phosphoribosyltransferase, EC 2.4.2.21
   5,6-Dimethylbenzimidazole + Nicotinate D-ribonucleotide → N1-(5-Phospho-alpha-D-ribosyl)-5,6-dimethylbenzimidazole + H+ + Nicotinate  (cytosol)
   Genes: WP_001193773.1 or A1WY_RS10460

9. NAPRTase, EC 2.4.2.11
   H+ + Nicotinate + 5-Phospho-alpha-D-ribose 1-diphosphate → Nicotinate D-ribonucleotide + Diphosphate  (cytosol)
   Genes: A1WY_RS15740 or WP_001307697.1

10. Nicotinate D-Ribonucleotide Phosphohydrolase, EC 3.1.3.-, 3.1.3.5
   H2O + Nicotinate D-ribonucleotide → Nicotinate D-ribonucleoside + phosphate  (cytosol)
   Genes: A1WY_RS17850

11. nucleotide phosphatase, EC 2.4.2.1
   H+ + Nicotinate + alpha-D-Ribose 1-phosphate ⇌ Nicotinate D-ribonucleoside + phosphate  (cytosol)
   Genes: A1WY_RS20140 or WP_000224879.1

12. L-aspartate oxidase, EC 1.4.3.16
   L-aspartate + O2 → Hydrogen peroxide + H+ + Iminoaspartate  (cytosol)
   Genes: 1182706.3.3316.peg

13. NAD Kinase, EC 2.7.1.23
   ATP + NAD+ → ADP + H+ + NADP+  (cytosol)
   Genes: A1WY_RS07655

14. NAD kinase (dTTP), EC 2.7.1.23
   dTTP + NAD+ → dTDP + H+ + NADP+  (cytosol)
   Genes: A1WY_RS07655

15. nicotinamide-nucleotide adenylyltransferase, EC 2.7.7.1, 2.7.7.18
   ATP + H+ + NMN → NAD+ + Diphosphate  (cytosol)
   Genes: A1WY_RS20110 or WP_001567714.1 or A1WY_RS17150

16. NMN phosphatase, EC 3.1.3.2
   ADP + H+ + NMN → ATP + N-Ribosylnicotinamide  (cytosol)
   Genes: A1WY_RS20110 or A1WY_RS19945

17. Purine-Nucleoside Phosphorylase, EC 2.4.2.-, 2.4.2.1
   phosphate + N-Ribosylnicotinamide ⇌ H+ + Nicotinamide + alpha-D-Ribose 1-phosphate  (cytosol)
   Genes: A1WY_RS20140 or WP_000224879.1

18. nicotinamidase, EC 3.5.1.19
   H2O + Nicotinamide → Nicotinate + Ammonium  (cytosol)
   Genes: A1WY_RS11650

19. NAD(P) transhydrogenase (B-specific), EC 1.6.1.1
   NAD+ + NADPH ⇌ NADH + NADP+  (cytosol)
   Genes: (A1WY_RS00855 or WP_001120810.1) or A1WY_RS12470 or (A1WY_RS12475 or WP_000014036.1)

Subsystem: NAD metabolism